irreversible_cochliobolus_maize_leaf_community (niazchebuet/mazie_CH): Reactions with no subsystem (part 37 of 174)
Organism: an organism or community that the file does not name
3767 reactions and 3447 genes.

955. (rev) (MR00881[d]_REV)
   Salicylate + H+ + Methanol -> Methyl Salicylate + H2O  (d)
   Genes: GRMZM2G046558 or GRMZM2G085402 or GRMZM2G046558 or GRMZM2G174315 or GRMZM2G046558 or GRMZM2G039792 or GRMZM2G046558 or GRMZM2G100716 or GRMZM2G046558 or GRMZM2G085939 or GRMZM2G046558 or GRMZM2G086702 or GRMZM2G046558 or GRMZM2G047613 or GRMZM2G046558 or GRMZM2G461666 or GRMZM2G046558 or GRMZM2G440003 or GRMZM2G046558 or GRMZM2G060760 or GRMZM2G046558 or GRMZM2G060732 or GRMZM2G046558 or GRMZM2G428987 or GRMZM2G046558 or GRMZM2G126367 or GRMZM2G046558 or GRMZM2G126371 or GRMZM2G046558 or GRMZM2G429101 or GRMZM2G046558 or GRMZM2G022934 or GRMZM2G046558 or GRMZM2G051491 or GRMZM2G085402 or GRMZM2G174315 or GRMZM2G085402 or GRMZM2G039792 or GRMZM2G085402 or GRMZM2G100716 or GRMZM2G085402 or GRMZM2G085939 or GRMZM2G085402 or GRMZM2G086702 or GRMZM2G085402 or GRMZM2G047613 or GRMZM2G085402 or GRMZM2G461666 or GRMZM2G085402 or GRMZM2G440003 or GRMZM2G085402 or GRMZM2G060760 or GRMZM2G085402 or GRMZM2G060732 or GRMZM2G085402 or GRMZM2G428987 or GRMZM2G085402 or GRMZM2G126367 or GRMZM2G085402 or GRMZM2G126371 or GRMZM2G085402 or GRMZM2G429101 or GRMZM2G085402 or GRMZM2G022934 or GRMZM2G085402 or GRMZM2G051491 or GRMZM2G174315 or GRMZM2G039792 or GRMZM2G174315 or GRMZM2G100716 or GRMZM2G174315 or GRMZM2G085939 or GRMZM2G174315 or GRMZM2G086702 or GRMZM2G174315 or GRMZM2G047613 or GRMZM2G174315 or GRMZM2G461666 or GRMZM2G174315 or GRMZM2G440003 or GRMZM2G174315 or GRMZM2G060760 or GRMZM2G174315 or GRMZM2G060732 or GRMZM2G174315 or GRMZM2G428987 or GRMZM2G174315 or GRMZM2G126367 or GRMZM2G174315 or GRMZM2G126371 or GRMZM2G174315 or GRMZM2G429101 or GRMZM2G174315 or GRMZM2G022934 or GRMZM2G174315 or GRMZM2G051491 or GRMZM2G039792 or GRMZM2G100716 or GRMZM2G039792 or GRMZM2G085939 or GRMZM2G039792 or GRMZM2G086702 or GRMZM2G039792 or GRMZM2G047613 or GRMZM2G039792 or GRMZM2G461666 or GRMZM2G039792 or GRMZM2G440003 or GRMZM2G039792 or GRMZM2G060760 or GRMZM2G039792 or GRMZM2G060732 or GRMZM2G039792 or GRMZM2G428987 or GRMZM2G039792 or GRMZM2G126367 or GRMZM2G039792 or GRMZM2G126371 or GRMZM2G039792 or GRMZM2G429101 or GRMZM2G039792 or GRMZM2G022934 or GRMZM2G039792 or GRMZM2G051491 or GRMZM2G100716 or GRMZM2G085939 or GRMZM2G100716 or GRMZM2G086702 or GRMZM2G100716 or GRMZM2G047613 or GRMZM2G100716 or GRMZM2G461666 or GRMZM2G100716 or GRMZM2G440003 or GRMZM2G100716 or GRMZM2G060760 or GRMZM2G100716 or GRMZM2G060732 or GRMZM2G100716 or GRMZM2G428987 or GRMZM2G100716 or GRMZM2G126367 or GRMZM2G100716 or GRMZM2G126371 or GRMZM2G100716 or GRMZM2G429101 or GRMZM2G100716 or GRMZM2G022934 or GRMZM2G100716 or GRMZM2G051491 or GRMZM2G085939 or GRMZM2G086702 or GRMZM2G085939 or GRMZM2G047613 or GRMZM2G085939 or GRMZM2G461666 or GRMZM2G085939 or GRMZM2G440003 or GRMZM2G085939 or GRMZM2G060760 or GRMZM2G085939 or GRMZM2G060732 or GRMZM2G085939 or GRMZM2G428987 or GRMZM2G085939 or GRMZM2G126367 or GRMZM2G085939 or GRMZM2G126371 or GRMZM2G085939 or GRMZM2G429101 or GRMZM2G085939 or GRMZM2G022934 or GRMZM2G085939 or GRMZM2G051491 or GRMZM2G086702 or GRMZM2G047613 or GRMZM2G086702 or GRMZM2G461666 or GRMZM2G086702 or GRMZM2G440003 or GRMZM2G086702 or GRMZM2G060760 or GRMZM2G086702 or GRMZM2G060732 or GRMZM2G086702 or GRMZM2G428987 or GRMZM2G086702 or GRMZM2G126367 or GRMZM2G086702 or GRMZM2G126371 or GRMZM2G086702 or GRMZM2G429101 or GRMZM2G086702 or GRMZM2G022934 or GRMZM2G086702 or GRMZM2G051491 or GRMZM2G047613 or GRMZM2G461666 or GRMZM2G047613 or GRMZM2G440003 or GRMZM2G047613 or GRMZM2G060760 or GRMZM2G047613 or GRMZM2G060732 or GRMZM2G047613 or GRMZM2G428987 or GRMZM2G047613 or GRMZM2G126367 or GRMZM2G047613 or GRMZM2G126371 or GRMZM2G047613 or GRMZM2G429101 or GRMZM2G047613 or GRMZM2G022934 or GRMZM2G047613 or GRMZM2G051491 or GRMZM2G461666 or GRMZM2G440003 or GRMZM2G461666 or GRMZM2G060760 or GRMZM2G461666 or GRMZM2G060732 or GRMZM2G461666 or GRMZM2G428987 or GRMZM2G461666 or GRMZM2G126367 or GRMZM2G461666 or GRMZM2G126371 or GRMZM2G461666 or GRMZM2G429101 or GRMZM2G461666 or GRMZM2G022934 or GRMZM2G461666 or GRMZM2G051491 or GRMZM2G440003 or GRMZM2G060760 or GRMZM2G440003 or GRMZM2G060732 or GRMZM2G440003 or GRMZM2G428987 or GRMZM2G440003 or GRMZM2G126367 or GRMZM2G440003 or GRMZM2G126371 or GRMZM2G440003 or GRMZM2G429101 or GRMZM2G440003 or GRMZM2G022934 or GRMZM2G440003 or GRMZM2G051491 or GRMZM2G060760 or GRMZM2G060732 or GRMZM2G060760 or GRMZM2G428987 or GRMZM2G060760 or GRMZM2G126367 or GRMZM2G060760 or GRMZM2G126371 or GRMZM2G060760 or GRMZM2G429101 or GRMZM2G060760 or GRMZM2G022934 or GRMZM2G060760 or GRMZM2G051491 or GRMZM2G060732 or GRMZM2G428987 or GRMZM2G060732 or GRMZM2G126367 or GRMZM2G060732 or GRMZM2G126371 or GRMZM2G060732 or GRMZM2G429101 or GRMZM2G060732 or GRMZM2G022934 or GRMZM2G060732 or GRMZM2G051491 or GRMZM2G428987 or GRMZM2G126367 or GRMZM2G428987 or GRMZM2G126371 or GRMZM2G428987 or GRMZM2G429101 or GRMZM2G428987 or GRMZM2G022934 or GRMZM2G428987 or GRMZM2G051491 or GRMZM2G126367 or GRMZM2G126371 or GRMZM2G126367 or GRMZM2G429101 or GRMZM2G126367 or GRMZM2G022934 or GRMZM2G126367 or GRMZM2G051491 or GRMZM2G126371 or GRMZM2G429101 or GRMZM2G126371 or GRMZM2G022934 or GRMZM2G126371 or GRMZM2G051491 or GRMZM2G429101 or GRMZM2G022934 or GRMZM2G429101 or GRMZM2G051491 or GRMZM2G022934 or GRMZM2G051491

956. (fwd) (MR00881[d]_FWD)
   Methyl Salicylate + H2O -> Salicylate + H+ + Methanol  (d)
   Genes: GRMZM2G046558 or GRMZM2G085402 or GRMZM2G046558 or GRMZM2G174315 or GRMZM2G046558 or GRMZM2G039792 or GRMZM2G046558 or GRMZM2G100716 or GRMZM2G046558 or GRMZM2G085939 or GRMZM2G046558 or GRMZM2G086702 or GRMZM2G046558 or GRMZM2G047613 or GRMZM2G046558 or GRMZM2G461666 or GRMZM2G046558 or GRMZM2G440003 or GRMZM2G046558 or GRMZM2G060760 or GRMZM2G046558 or GRMZM2G060732 or GRMZM2G046558 or GRMZM2G428987 or GRMZM2G046558 or GRMZM2G126367 or GRMZM2G046558 or GRMZM2G126371 or GRMZM2G046558 or GRMZM2G429101 or GRMZM2G046558 or GRMZM2G022934 or GRMZM2G046558 or GRMZM2G051491 or GRMZM2G085402 or GRMZM2G174315 or GRMZM2G085402 or GRMZM2G039792 or GRMZM2G085402 or GRMZM2G100716 or GRMZM2G085402 or GRMZM2G085939 or GRMZM2G085402 or GRMZM2G086702 or GRMZM2G085402 or GRMZM2G047613 or GRMZM2G085402 or GRMZM2G461666 or GRMZM2G085402 or GRMZM2G440003 or GRMZM2G085402 or GRMZM2G060760 or GRMZM2G085402 or GRMZM2G060732 or GRMZM2G085402 or GRMZM2G428987 or GRMZM2G085402 or GRMZM2G126367 or GRMZM2G085402 or GRMZM2G126371 or GRMZM2G085402 or GRMZM2G429101 or GRMZM2G085402 or GRMZM2G022934 or GRMZM2G085402 or GRMZM2G051491 or GRMZM2G174315 or GRMZM2G039792 or GRMZM2G174315 or GRMZM2G100716 or GRMZM2G174315 or GRMZM2G085939 or GRMZM2G174315 or GRMZM2G086702 or GRMZM2G174315 or GRMZM2G047613 or GRMZM2G174315 or GRMZM2G461666 or GRMZM2G174315 or GRMZM2G440003 or GRMZM2G174315 or GRMZM2G060760 or GRMZM2G174315 or GRMZM2G060732 or GRMZM2G174315 or GRMZM2G428987 or GRMZM2G174315 or GRMZM2G126367 or GRMZM2G174315 or GRMZM2G126371 or GRMZM2G174315 or GRMZM2G429101 or GRMZM2G174315 or GRMZM2G022934 or GRMZM2G174315 or GRMZM2G051491 or GRMZM2G039792 or GRMZM2G100716 or GRMZM2G039792 or GRMZM2G085939 or GRMZM2G039792 or GRMZM2G086702 or GRMZM2G039792 or GRMZM2G047613 or GRMZM2G039792 or GRMZM2G461666 or GRMZM2G039792 or GRMZM2G440003 or GRMZM2G039792 or GRMZM2G060760 or GRMZM2G039792 or GRMZM2G060732 or GRMZM2G039792 or GRMZM2G428987 or GRMZM2G039792 or GRMZM2G126367 or GRMZM2G039792 or GRMZM2G126371 or GRMZM2G039792 or GRMZM2G429101 or GRMZM2G039792 or GRMZM2G022934 or GRMZM2G039792 or GRMZM2G051491 or GRMZM2G100716 or GRMZM2G085939 or GRMZM2G100716 or GRMZM2G086702 or GRMZM2G100716 or GRMZM2G047613 or GRMZM2G100716 or GRMZM2G461666 or GRMZM2G100716 or GRMZM2G440003 or GRMZM2G100716 or GRMZM2G060760 or GRMZM2G100716 or GRMZM2G060732 or GRMZM2G100716 or GRMZM2G428987 or GRMZM2G100716 or GRMZM2G126367 or GRMZM2G100716 or GRMZM2G126371 or GRMZM2G100716 or GRMZM2G429101 or GRMZM2G100716 or GRMZM2G022934 or GRMZM2G100716 or GRMZM2G051491 or GRMZM2G085939 or GRMZM2G086702 or GRMZM2G085939 or GRMZM2G047613 or GRMZM2G085939 or GRMZM2G461666 or GRMZM2G085939 or GRMZM2G440003 or GRMZM2G085939 or GRMZM2G060760 or GRMZM2G085939 or GRMZM2G060732 or GRMZM2G085939 or GRMZM2G428987 or GRMZM2G085939 or GRMZM2G126367 or GRMZM2G085939 or GRMZM2G126371 or GRMZM2G085939 or GRMZM2G429101 or GRMZM2G085939 or GRMZM2G022934 or GRMZM2G085939 or GRMZM2G051491 or GRMZM2G086702 or GRMZM2G047613 or GRMZM2G086702 or GRMZM2G461666 or GRMZM2G086702 or GRMZM2G440003 or GRMZM2G086702 or GRMZM2G060760 or GRMZM2G086702 or GRMZM2G060732 or GRMZM2G086702 or GRMZM2G428987 or GRMZM2G086702 or GRMZM2G126367 or GRMZM2G086702 or GRMZM2G126371 or GRMZM2G086702 or GRMZM2G429101 or GRMZM2G086702 or GRMZM2G022934 or GRMZM2G086702 or GRMZM2G051491 or GRMZM2G047613 or GRMZM2G461666 or GRMZM2G047613 or GRMZM2G440003 or GRMZM2G047613 or GRMZM2G060760 or GRMZM2G047613 or GRMZM2G060732 or GRMZM2G047613 or GRMZM2G428987 or GRMZM2G047613 or GRMZM2G126367 or GRMZM2G047613 or GRMZM2G126371 or GRMZM2G047613 or GRMZM2G429101 or GRMZM2G047613 or GRMZM2G022934 or GRMZM2G047613 or GRMZM2G051491 or GRMZM2G461666 or GRMZM2G440003 or GRMZM2G461666 or GRMZM2G060760 or GRMZM2G461666 or GRMZM2G060732 or GRMZM2G461666 or GRMZM2G428987 or GRMZM2G461666 or GRMZM2G126367 or GRMZM2G461666 or GRMZM2G126371 or GRMZM2G461666 or GRMZM2G429101 or GRMZM2G461666 or GRMZM2G022934 or GRMZM2G461666 or GRMZM2G051491 or GRMZM2G440003 or GRMZM2G060760 or GRMZM2G440003 or GRMZM2G060732 or GRMZM2G440003 or GRMZM2G428987 or GRMZM2G440003 or GRMZM2G126367 or GRMZM2G440003 or GRMZM2G126371 or GRMZM2G440003 or GRMZM2G429101 or GRMZM2G440003 or GRMZM2G022934 or GRMZM2G440003 or GRMZM2G051491 or GRMZM2G060760 or GRMZM2G060732 or GRMZM2G060760 or GRMZM2G428987 or GRMZM2G060760 or GRMZM2G126367 or GRMZM2G060760 or GRMZM2G126371 or GRMZM2G060760 or GRMZM2G429101 or GRMZM2G060760 or GRMZM2G022934 or GRMZM2G060760 or GRMZM2G051491 or GRMZM2G060732 or GRMZM2G428987 or GRMZM2G060732 or GRMZM2G126367 or GRMZM2G060732 or GRMZM2G126371 or GRMZM2G060732 or GRMZM2G429101 or GRMZM2G060732 or GRMZM2G022934 or GRMZM2G060732 or GRMZM2G051491 or GRMZM2G428987 or GRMZM2G126367 or GRMZM2G428987 or GRMZM2G126371 or GRMZM2G428987 or GRMZM2G429101 or GRMZM2G428987 or GRMZM2G022934 or GRMZM2G428987 or GRMZM2G051491 or GRMZM2G126367 or GRMZM2G126371 or GRMZM2G126367 or GRMZM2G429101 or GRMZM2G126367 or GRMZM2G022934 or GRMZM2G126367 or GRMZM2G051491 or GRMZM2G126371 or GRMZM2G429101 or GRMZM2G126371 or GRMZM2G022934 or GRMZM2G126371 or GRMZM2G051491 or GRMZM2G429101 or GRMZM2G022934 or GRMZM2G429101 or GRMZM2G051491 or GRMZM2G022934 or GRMZM2G051491

957. MR00634[d]
   H+ + 3-Methoxy-4-Hydroxy-5-All-Trans-Decaprenylbenzoate -> CO2 + 2-Decaprenyl-6-Methoxyphenol  (d)

958. MR00617[d]
   2-Decaprenyl-6-Methoxyphenol + Oxygen + H+ + NADPH -> 2-Methoxy-6-Decaprenyl-2-Methoxy-1,4-Benzoquinol + H2O + NADP  (d)

959. MR00633[d]
   H+ + 3-Methoxy-4-Hydroxy-5-Nonaprenylbenzoate -> CO2 + 2-Nonaprenyl-6-Methoxyphenol  (d)

960. MR00621[d]
   2-Nonaprenyl-6-Methoxyphenol + Oxygen + 2 H+ -> 2-Nonaprenyl-6-Methoxy-1,4-Benzoquinol + H2O  (d)

961. MR00263[d]
   Isorhamnetin + 3'-Phosphoadenylyl Sulfate -> isorhamnetin 3-sulphate + H+ + 3-5-ADP  (d)

962. 3'-phosphoadenylyl-sulfate desulfoglucosinolate sulfotransferase (rev) (R08688[d]_REV)
   Glucosinolate + 3-5-ADP -> Desulfo-Glucosinolate + 3'-Phosphoadenylyl Sulfate  (d)
   Genes: GRMZM2G054509

963. MR00261[d]
   3'-Phosphoadenylyl Sulfate + Quercetin 3,4',7-Trissulfate -> quercetin 3, 7, 3', 4'-tetrasulphate + 3-5-ADP + H+  (d)

964. MR00262[d]
   Quercetin 3,3',7-Trissulfate + 3'-Phosphoadenylyl Sulfate -> H+ + quercetin 3, 7, 3', 4'-tetrasulphate + 3-5-ADP  (d)

965. MR00265[d]
   3'-Phosphoadenylyl Sulfate + isorhamnetin 3-sulphate -> isorhamnetin 3, 4'-bisulphate + H+ + 3-5-ADP  (d)

966. 3'-phosphoadenylyl-sulfate desulfoglucosinolate sulfotransferase (fwd) (R08688[d]_FWD)
   Desulfo-Glucosinolate + 3'-Phosphoadenylyl Sulfate -> Glucosinolate + 3-5-ADP  (d)
   Genes: GRMZM2G054509

967. (fwd) (MR00357[d]_FWD)
   Oxygen + H+ + NADPH + Farnesoic Acid -> Juvenile Hormone Iii Acid + H2O + NADP  (d)
   Genes: GRMZM2G059110 or GRMZM2G050553 or GRMZM2G059110 or GRMZM2G077106 or GRMZM2G059110 or GRMZM2G153119 or GRMZM2G059110 or GRMZM2G384884 or GRMZM2G059110 or GRMZM2G052825 or GRMZM2G059110 or GRMZM2G054811 or GRMZM2G059110 or GRMZM2G341723 or GRMZM2G059110 or GRMZM2G159807 or GRMZM2G059110 or AC211891.4_FGP003 or GRMZM2G050553 or GRMZM2G077106 or GRMZM2G050553 or GRMZM2G153119 or GRMZM2G050553 or GRMZM2G384884 or GRMZM2G050553 or GRMZM2G052825 or GRMZM2G050553 or GRMZM2G054811 or GRMZM2G050553 or GRMZM2G341723 or GRMZM2G050553 or GRMZM2G159807 or GRMZM2G050553 or AC211891.4_FGP003 or GRMZM2G077106 or GRMZM2G153119 or GRMZM2G077106 or GRMZM2G384884 or GRMZM2G077106 or GRMZM2G052825 or GRMZM2G077106 or GRMZM2G054811 or GRMZM2G077106 or GRMZM2G341723 or GRMZM2G077106 or GRMZM2G159807 or GRMZM2G077106 or AC211891.4_FGP003 or GRMZM2G153119 or GRMZM2G384884 or GRMZM2G153119 or GRMZM2G052825 or GRMZM2G153119 or GRMZM2G054811 or GRMZM2G153119 or GRMZM2G341723 or GRMZM2G153119 or GRMZM2G159807 or GRMZM2G153119 or AC211891.4_FGP003 or GRMZM2G384884 or GRMZM2G052825 or GRMZM2G384884 or GRMZM2G054811 or GRMZM2G384884 or GRMZM2G341723 or GRMZM2G384884 or GRMZM2G159807 or GRMZM2G384884 or AC211891.4_FGP003 or GRMZM2G052825 or GRMZM2G054811 or GRMZM2G052825 or GRMZM2G341723 or GRMZM2G052825 or GRMZM2G159807 or GRMZM2G052825 or AC211891.4_FGP003 or GRMZM2G054811 or GRMZM2G341723 or GRMZM2G054811 or GRMZM2G159807 or GRMZM2G054811 or AC211891.4_FGP003 or GRMZM2G341723 or GRMZM2G159807 or GRMZM2G341723 or AC211891.4_FGP003 or GRMZM2G159807 or AC211891.4_FGP003

968. (rev) (MR00357[d]_REV)
   Juvenile Hormone Iii Acid + H2O + NADP -> Oxygen + H+ + NADPH + Farnesoic Acid  (d)
   Genes: GRMZM2G059110 or GRMZM2G050553 or GRMZM2G059110 or GRMZM2G077106 or GRMZM2G059110 or GRMZM2G153119 or GRMZM2G059110 or GRMZM2G384884 or GRMZM2G059110 or GRMZM2G052825 or GRMZM2G059110 or GRMZM2G054811 or GRMZM2G059110 or GRMZM2G341723 or GRMZM2G059110 or GRMZM2G159807 or GRMZM2G059110 or AC211891.4_FGP003 or GRMZM2G050553 or GRMZM2G077106 or GRMZM2G050553 or GRMZM2G153119 or GRMZM2G050553 or GRMZM2G384884 or GRMZM2G050553 or GRMZM2G052825 or GRMZM2G050553 or GRMZM2G054811 or GRMZM2G050553 or GRMZM2G341723 or GRMZM2G050553 or GRMZM2G159807 or GRMZM2G050553 or AC211891.4_FGP003 or GRMZM2G077106 or GRMZM2G153119 or GRMZM2G077106 or GRMZM2G384884 or GRMZM2G077106 or GRMZM2G052825 or GRMZM2G077106 or GRMZM2G054811 or GRMZM2G077106 or GRMZM2G341723 or GRMZM2G077106 or GRMZM2G159807 or GRMZM2G077106 or AC211891.4_FGP003 or GRMZM2G153119 or GRMZM2G384884 or GRMZM2G153119 or GRMZM2G052825 or GRMZM2G153119 or GRMZM2G054811 or GRMZM2G153119 or GRMZM2G341723 or GRMZM2G153119 or GRMZM2G159807 or GRMZM2G153119 or AC211891.4_FGP003 or GRMZM2G384884 or GRMZM2G052825 or GRMZM2G384884 or GRMZM2G054811 or GRMZM2G384884 or GRMZM2G341723 or GRMZM2G384884 or GRMZM2G159807 or GRMZM2G384884 or AC211891.4_FGP003 or GRMZM2G052825 or GRMZM2G054811 or GRMZM2G052825 or GRMZM2G341723 or GRMZM2G052825 or GRMZM2G159807 or GRMZM2G052825 or AC211891.4_FGP003 or GRMZM2G054811 or GRMZM2G341723 or GRMZM2G054811 or GRMZM2G159807 or GRMZM2G054811 or AC211891.4_FGP003 or GRMZM2G341723 or GRMZM2G159807 or GRMZM2G341723 or AC211891.4_FGP003 or GRMZM2G159807 or AC211891.4_FGP003

969. MR00414[d]
   H2O + Methylesterified-Homogalacturonan -> Methanol + 1-4-Alpha-D-Galacturonosyl  (d)

970. MR00665[d]
   H2O + Palmitoleoyl-Acps -> (9Z)-Hexadecenoic Acid + Acp  (d)
   Genes: GRMZM2G464176 or GRMZM5G829544 or GRMZM2G464176 or GRMZM2G406603 or GRMZM2G464176 or GRMZM2G143955 or GRMZM2G464176 or GRMZM2G007489 or GRMZM2G464176 or GRMZM2G079308 or GRMZM2G464176 or GRMZM2G497438 or GRMZM2G464176 or GRMZM2G102878 or GRMZM2G464176 or GRMZM2G140298 or GRMZM5G829544 or GRMZM2G406603 or GRMZM5G829544 or GRMZM2G143955 or GRMZM5G829544 or GRMZM2G007489 or GRMZM5G829544 or GRMZM2G079308 or GRMZM5G829544 or GRMZM2G497438 or GRMZM5G829544 or GRMZM2G102878 or GRMZM5G829544 or GRMZM2G140298 or GRMZM2G406603 or GRMZM2G143955 or GRMZM2G406603 or GRMZM2G007489 or GRMZM2G406603 or GRMZM2G079308 or GRMZM2G406603 or GRMZM2G497438 or GRMZM2G406603 or GRMZM2G102878 or GRMZM2G406603 or GRMZM2G140298 or GRMZM2G143955 or GRMZM2G007489 or GRMZM2G143955 or GRMZM2G079308 or GRMZM2G143955 or GRMZM2G497438 or GRMZM2G143955 or GRMZM2G102878 or GRMZM2G143955 or GRMZM2G140298 or GRMZM2G007489 or GRMZM2G079308 or GRMZM2G007489 or GRMZM2G497438 or GRMZM2G007489 or GRMZM2G102878 or GRMZM2G007489 or GRMZM2G140298 or GRMZM2G079308 or GRMZM2G497438 or GRMZM2G079308 or GRMZM2G102878 or GRMZM2G079308 or GRMZM2G140298 or GRMZM2G497438 or GRMZM2G102878 or GRMZM2G497438 or GRMZM2G140298 or GRMZM2G102878 or GRMZM2G140298

971. (rev) (MR00276[d]_REV)
   Palmitoleoyl-Acps + NADP -> Trans-D3-Cis-D9-Hexadecenoyl-Acps + H+ + NADPH  (d)
   Genes: GRMZM2G079256 or GRMZM2G070422 or GRMZM2G079256 or GRMZM2G125052 or GRMZM2G070422 or GRMZM2G125052

972. (fwd) (MR00276[d]_FWD)
   Trans-D3-Cis-D9-Hexadecenoyl-Acps + H+ + NADPH -> Palmitoleoyl-Acps + NADP  (d)
   Genes: GRMZM2G079256 or GRMZM2G070422 or GRMZM2G079256 or GRMZM2G125052 or GRMZM2G070422 or GRMZM2G125052

973. MR00063[m]
   2 S-Adenosyl-L-Methionine + Dethiobiotin + Sulfur Donor -> Unsulfurated-Sulfur-Acceptors + 2 L-Methionine + 2 5'-Deoxyadenosine + Biotin  (mitochondrion)
   Genes: GRMZM2G013607 or GRMZM2G322314 or GRMZM2G013607 or GRMZM5G856338 or GRMZM2G013607 or GRMZM2G095400 or GRMZM2G013607 or GRMZM2G452523 or GRMZM2G322314 or GRMZM5G856338 or GRMZM2G322314 or GRMZM2G095400 or GRMZM2G322314 or GRMZM2G452523 or GRMZM5G856338 or GRMZM2G095400 or GRMZM5G856338 or GRMZM2G452523 or GRMZM2G095400 or GRMZM2G452523

974. MR00187[m]
   Met-tRNAs + H+ + L-Methionine + ATP -> Charged-Met-tRNAs + AMP + Diphosphate  (mitochondrion)
   Genes: GRMZM2G438602 or GRMZM2G106974 or GRMZM2G438602 or GRMZM2G021170 or GRMZM2G438602 or GRMZM2G348666 or GRMZM2G438602 or GRMZM2G143450 or GRMZM2G438602 or GRMZM2G566786 or GRMZM2G438602 or GRMZM5G858471 or GRMZM2G438602 or GRMZM2G158627 or GRMZM2G438602 or GRMZM2G013773 or GRMZM2G438602 or GRMZM2G166713 or GRMZM2G438602 or GRMZM2G117870 or GRMZM2G438602 or GRMZM5G871297 or GRMZM2G438602 or GRMZM2G029055 or GRMZM2G438602 or GRMZM2G099628 or GRMZM2G106974 or GRMZM2G021170 or GRMZM2G106974 or GRMZM2G348666 or GRMZM2G106974 or GRMZM2G143450 or GRMZM2G106974 or GRMZM2G566786 or GRMZM2G106974 or GRMZM5G858471 or GRMZM2G106974 or GRMZM2G158627 or GRMZM2G106974 or GRMZM2G013773 or GRMZM2G106974 or GRMZM2G166713 or GRMZM2G106974 or GRMZM2G117870 or GRMZM2G106974 or GRMZM5G871297 or GRMZM2G106974 or GRMZM2G029055 or GRMZM2G106974 or GRMZM2G099628 or GRMZM2G021170 or GRMZM2G348666 or GRMZM2G021170 or GRMZM2G143450 or GRMZM2G021170 or GRMZM2G566786 or GRMZM2G021170 or GRMZM5G858471 or GRMZM2G021170 or GRMZM2G158627 or GRMZM2G021170 or GRMZM2G013773 or GRMZM2G021170 or GRMZM2G166713 or GRMZM2G021170 or GRMZM2G117870 or GRMZM2G021170 or GRMZM5G871297 or GRMZM2G021170 or GRMZM2G029055 or GRMZM2G021170 or GRMZM2G099628 or GRMZM2G348666 or GRMZM2G143450 or GRMZM2G348666 or GRMZM2G566786 or GRMZM2G348666 or GRMZM5G858471 or GRMZM2G348666 or GRMZM2G158627 or GRMZM2G348666 or GRMZM2G013773 or GRMZM2G348666 or GRMZM2G166713 or GRMZM2G348666 or GRMZM2G117870 or GRMZM2G348666 or GRMZM5G871297 or GRMZM2G348666 or GRMZM2G029055 or GRMZM2G348666 or GRMZM2G099628 or GRMZM2G143450 or GRMZM2G566786 or GRMZM2G143450 or GRMZM5G858471 or GRMZM2G143450 or GRMZM2G158627 or GRMZM2G143450 or GRMZM2G013773 or GRMZM2G143450 or GRMZM2G166713 or GRMZM2G143450 or GRMZM2G117870 or GRMZM2G143450 or GRMZM5G871297 or GRMZM2G143450 or GRMZM2G029055 or GRMZM2G143450 or GRMZM2G099628 or GRMZM2G566786 or GRMZM5G858471 or GRMZM2G566786 or GRMZM2G158627 or GRMZM2G566786 or GRMZM2G013773 or GRMZM2G566786 or GRMZM2G166713 or GRMZM2G566786 or GRMZM2G117870 or GRMZM2G566786 or GRMZM5G871297 or GRMZM2G566786 or GRMZM2G029055 or GRMZM2G566786 or GRMZM2G099628 or GRMZM5G858471 or GRMZM2G158627 or GRMZM5G858471 or GRMZM2G013773 or GRMZM5G858471 or GRMZM2G166713 or GRMZM5G858471 or GRMZM2G117870 or GRMZM5G858471 or GRMZM5G871297 or GRMZM5G858471 or GRMZM2G029055 or GRMZM5G858471 or GRMZM2G099628 or GRMZM2G158627 or GRMZM2G013773 or GRMZM2G158627 or GRMZM2G166713 or GRMZM2G158627 or GRMZM2G117870 or GRMZM2G158627 or GRMZM5G871297 or GRMZM2G158627 or GRMZM2G029055 or GRMZM2G158627 or GRMZM2G099628 or GRMZM2G013773 or GRMZM2G166713 or GRMZM2G013773 or GRMZM2G117870 or GRMZM2G013773 or GRMZM5G871297 or GRMZM2G013773 or GRMZM2G029055 or GRMZM2G013773 or GRMZM2G099628 or GRMZM2G166713 or GRMZM2G117870 or GRMZM2G166713 or GRMZM5G871297 or GRMZM2G166713 or GRMZM2G029055 or GRMZM2G166713 or GRMZM2G099628 or GRMZM2G117870 or GRMZM5G871297 or GRMZM2G117870 or GRMZM2G029055 or GRMZM2G117870 or GRMZM2G099628 or GRMZM5G871297 or GRMZM2G029055 or GRMZM5G871297 or GRMZM2G099628 or GRMZM2G029055 or GRMZM2G099628

975. MR00122[m]
   Bccp-Monomers + Biotin + ATP -> Bccp-Biotin-Monomers + AMP + Diphosphate  (mitochondrion)
   Genes: GRMZM2G032280

976. MR00942[m]
   2 Bccp-Biotin-Monomers -> Bccp-Dimers  (mitochondrion)

977. MR00121[m]
   ATP + HCO3 + Bccp-Dimers -> ADP + Carboxybiotin-Bccp + Orthophosphate  (mitochondrion)

978. MR00732[m]
   Carboxybiotin-Bccp + Acetyl-CoA -> Bccp-Dimers + Malonyl-CoA  (mitochondrion)
   Genes: GRMZM5G890665 or AC197672.3_FGP002 or GRMZM5G890665 or GRMZM2G377341 or GRMZM5G890665 or acc1 or AC197672.3_FGP002 or GRMZM2G377341 or AC197672.3_FGP002 or acc1 or GRMZM2G377341 or acc1

979. (fwd) (MR00545[m]_FWD)
   2 Malonyl-CoA + 3-Methylbutanoyl-CoA + H+ -> 6-Isobutyl-4-Hydroxy-2-Pyrone + 3 CoA + 2 CO2  (mitochondrion)
   Genes: whp1 or c2 or whp1 or GRMZM2G114471 or c2 or GRMZM2G114471

980. (rev) (MR00545[m]_REV)
   6-Isobutyl-4-Hydroxy-2-Pyrone + 3 CoA + 2 CO2 -> 2 Malonyl-CoA + 3-Methylbutanoyl-CoA + H+  (mitochondrion)
   Genes: whp1 or c2 or whp1 or GRMZM2G114471 or c2 or GRMZM2G114471

981. MR00063[n]
   2 S-Adenosyl-L-Methionine + Dethiobiotin + Sulfur Donor -> Unsulfurated-Sulfur-Acceptors + 2 L-Methionine + 2 5'-Deoxyadenosine + Biotin  (nucleus)
   Genes: GRMZM2G013607 or GRMZM2G322314 or GRMZM2G013607 or GRMZM5G856338 or GRMZM2G013607 or GRMZM2G095400 or GRMZM2G013607 or GRMZM2G452523 or GRMZM2G322314 or GRMZM5G856338 or GRMZM2G322314 or GRMZM2G095400 or GRMZM2G322314 or GRMZM2G452523 or GRMZM5G856338 or GRMZM2G095400 or GRMZM5G856338 or GRMZM2G452523 or GRMZM2G095400 or GRMZM2G452523

982. MR00187[n]
   Met-tRNAs + H+ + L-Methionine + ATP -> Charged-Met-tRNAs + AMP + Diphosphate  (nucleus)
   Genes: GRMZM2G438602 or GRMZM2G106974 or GRMZM2G438602 or GRMZM2G021170 or GRMZM2G438602 or GRMZM2G348666 or GRMZM2G438602 or GRMZM2G143450 or GRMZM2G438602 or GRMZM2G566786 or GRMZM2G438602 or GRMZM5G858471 or GRMZM2G438602 or GRMZM2G158627 or GRMZM2G438602 or GRMZM2G013773 or GRMZM2G438602 or GRMZM2G166713 or GRMZM2G438602 or GRMZM2G117870 or GRMZM2G438602 or GRMZM5G871297 or GRMZM2G438602 or GRMZM2G029055 or GRMZM2G438602 or GRMZM2G099628 or GRMZM2G106974 or GRMZM2G021170 or GRMZM2G106974 or GRMZM2G348666 or GRMZM2G106974 or GRMZM2G143450 or GRMZM2G106974 or GRMZM2G566786 or GRMZM2G106974 or GRMZM5G858471 or GRMZM2G106974 or GRMZM2G158627 or GRMZM2G106974 or GRMZM2G013773 or GRMZM2G106974 or GRMZM2G166713 or GRMZM2G106974 or GRMZM2G117870 or GRMZM2G106974 or GRMZM5G871297 or GRMZM2G106974 or GRMZM2G029055 or GRMZM2G106974 or GRMZM2G099628 or GRMZM2G021170 or GRMZM2G348666 or GRMZM2G021170 or GRMZM2G143450 or GRMZM2G021170 or GRMZM2G566786 or GRMZM2G021170 or GRMZM5G858471 or GRMZM2G021170 or GRMZM2G158627 or GRMZM2G021170 or GRMZM2G013773 or GRMZM2G021170 or GRMZM2G166713 or GRMZM2G021170 or GRMZM2G117870 or GRMZM2G021170 or GRMZM5G871297 or GRMZM2G021170 or GRMZM2G029055 or GRMZM2G021170 or GRMZM2G099628 or GRMZM2G348666 or GRMZM2G143450 or GRMZM2G348666 or GRMZM2G566786 or GRMZM2G348666 or GRMZM5G858471 or GRMZM2G348666 or GRMZM2G158627 or GRMZM2G348666 or GRMZM2G013773 or GRMZM2G348666 or GRMZM2G166713 or GRMZM2G348666 or GRMZM2G117870 or GRMZM2G348666 or GRMZM5G871297 or GRMZM2G348666 or GRMZM2G029055 or GRMZM2G348666 or GRMZM2G099628 or GRMZM2G143450 or GRMZM2G566786 or GRMZM2G143450 or GRMZM5G858471 or GRMZM2G143450 or GRMZM2G158627 or GRMZM2G143450 or GRMZM2G013773 or GRMZM2G143450 or GRMZM2G166713 or GRMZM2G143450 or GRMZM2G117870 or GRMZM2G143450 or GRMZM5G871297 or GRMZM2G143450 or GRMZM2G029055 or GRMZM2G143450 or GRMZM2G099628 or GRMZM2G566786 or GRMZM5G858471 or GRMZM2G566786 or GRMZM2G158627 or GRMZM2G566786 or GRMZM2G013773 or GRMZM2G566786 or GRMZM2G166713 or GRMZM2G566786 or GRMZM2G117870 or GRMZM2G566786 or GRMZM5G871297 or GRMZM2G566786 or GRMZM2G029055 or GRMZM2G566786 or GRMZM2G099628 or GRMZM5G858471 or GRMZM2G158627 or GRMZM5G858471 or GRMZM2G013773 or GRMZM5G858471 or GRMZM2G166713 or GRMZM5G858471 or GRMZM2G117870 or GRMZM5G858471 or GRMZM5G871297 or GRMZM5G858471 or GRMZM2G029055 or GRMZM5G858471 or GRMZM2G099628 or GRMZM2G158627 or GRMZM2G013773 or GRMZM2G158627 or GRMZM2G166713 or GRMZM2G158627 or GRMZM2G117870 or GRMZM2G158627 or GRMZM5G871297 or GRMZM2G158627 or GRMZM2G029055 or GRMZM2G158627 or GRMZM2G099628 or GRMZM2G013773 or GRMZM2G166713 or GRMZM2G013773 or GRMZM2G117870 or GRMZM2G013773 or GRMZM5G871297 or GRMZM2G013773 or GRMZM2G029055 or GRMZM2G013773 or GRMZM2G099628 or GRMZM2G166713 or GRMZM2G117870 or GRMZM2G166713 or GRMZM5G871297 or GRMZM2G166713 or GRMZM2G029055 or GRMZM2G166713 or GRMZM2G099628 or GRMZM2G117870 or GRMZM5G871297 or GRMZM2G117870 or GRMZM2G029055 or GRMZM2G117870 or GRMZM2G099628 or GRMZM5G871297 or GRMZM2G029055 or GRMZM5G871297 or GRMZM2G099628 or GRMZM2G029055 or GRMZM2G099628

983. MR00122[n]
   ATP + Bccp-Monomers + Biotin -> Bccp-Biotin-Monomers + AMP + Diphosphate  (nucleus)
   Genes: GRMZM2G032280

984. MR00942[n]
   2 Bccp-Biotin-Monomers -> Bccp-Dimers  (nucleus)

985. MR00075[d]
   Cpd0-2350 -> tRNA-Introns + Pre-tRNA-3-Prime-Half-Molecules + Pre-tRNA-5-Prime-Half-Molecules  (d)
   Genes: GRMZM2G095489 or GRMZM2G036991

986. MR00384[d]
   ATP + Pre-tRNA-3-Prime-Half-Molecules + Pre-tRNA-5-Prime-Half-Molecules -> Diphosphate + 2-Phospho-Ligated-tRNA + AMP  (d)

987. MR00045[d]
   NAD + 2-Phospho-Ligated-tRNA -> Niacinamide + ADP-Ribose 1,2-Phosphate + tRNAs + H2O  (d)

988. MR00383[d]
   H2O + ADP-Ribose 1,2-Phosphate -> H+ + ADP ribose 1''-phosphate  (d)

989. MR00082_mod[v]
   H2O + Sucrose 6'-Phosphate -> D-Fructose + Beta-D-Glucose 6-Phosphate  (vacuole)
   Genes: GRMZM2G095725 or incw3 or GRMZM2G095725 or GRMZM2G022782 or GRMZM2G095725 or ivr2 or GRMZM2G095725 or incw1 or GRMZM2G095725 or GRMZM2G118737 or GRMZM2G095725 or GRMZM2G170842 or GRMZM2G095725 or GRMZM2G136139 or GRMZM2G095725 or GRMZM2G007277 or GRMZM2G095725 or GRMZM2G463871 or GRMZM2G095725 or GRMZM2G084694 or GRMZM2G095725 or gpm24 or GRMZM2G095725 or GRMZM2G119941 or GRMZM2G095725 or GRMZM2G018716 or GRMZM2G095725 or GRMZM2G018692 or GRMZM2G095725 or ivr1 or GRMZM2G095725 or mn1 or GRMZM2G095725 or GRMZM2G115451 or GRMZM2G095725 or GRMZM2G084940 or incw3 or GRMZM2G022782 or incw3 or ivr2 or incw3 or incw1 or incw3 or GRMZM2G118737 or incw3 or GRMZM2G170842 or incw3 or GRMZM2G136139 or incw3 or GRMZM2G007277 or incw3 or GRMZM2G463871 or incw3 or GRMZM2G084694 or incw3 or gpm24 or incw3 or GRMZM2G119941 or incw3 or GRMZM2G018716 or incw3 or GRMZM2G018692 or incw3 or ivr1 or incw3 or mn1 or incw3 or GRMZM2G115451 or incw3 or GRMZM2G084940 or GRMZM2G022782 or ivr2 or GRMZM2G022782 or incw1 or GRMZM2G022782 or GRMZM2G118737 or GRMZM2G022782 or GRMZM2G170842 or GRMZM2G022782 or GRMZM2G136139 or GRMZM2G022782 or GRMZM2G007277 or GRMZM2G022782 or GRMZM2G463871 or GRMZM2G022782 or GRMZM2G084694 or GRMZM2G022782 or gpm24 or GRMZM2G022782 or GRMZM2G119941 or GRMZM2G022782 or GRMZM2G018716 or GRMZM2G022782 or GRMZM2G018692 or GRMZM2G022782 or ivr1 or GRMZM2G022782 or mn1 or GRMZM2G022782 or GRMZM2G115451 or GRMZM2G022782 or GRMZM2G084940 or ivr2 or incw1 or ivr2 or GRMZM2G118737 or ivr2 or GRMZM2G170842 or ivr2 or GRMZM2G136139 or ivr2 or GRMZM2G007277 or ivr2 or GRMZM2G463871 or ivr2 or GRMZM2G084694 or ivr2 or gpm24 or ivr2 or GRMZM2G119941 or ivr2 or GRMZM2G018716 or ivr2 or GRMZM2G018692 or ivr2 or ivr1 or ivr2 or mn1 or ivr2 or GRMZM2G115451 or ivr2 or GRMZM2G084940 or incw1 or GRMZM2G118737 or incw1 or GRMZM2G170842 or incw1 or GRMZM2G136139 or incw1 or GRMZM2G007277 or incw1 or GRMZM2G463871 or incw1 or GRMZM2G084694 or incw1 or gpm24 or incw1 or GRMZM2G119941 or incw1 or GRMZM2G018716 or incw1 or GRMZM2G018692 or incw1 or ivr1 or incw1 or mn1 or incw1 or GRMZM2G115451 or incw1 or GRMZM2G084940 or GRMZM2G118737 or GRMZM2G170842 or GRMZM2G118737 or GRMZM2G136139 or GRMZM2G118737 or GRMZM2G007277 or GRMZM2G118737 or GRMZM2G463871 or GRMZM2G118737 or GRMZM2G084694 or GRMZM2G118737 or gpm24 or GRMZM2G118737 or GRMZM2G119941 or GRMZM2G118737 or GRMZM2G018716 or GRMZM2G118737 or GRMZM2G018692 or GRMZM2G118737 or ivr1 or GRMZM2G118737 or mn1 or GRMZM2G118737 or GRMZM2G115451 or GRMZM2G118737 or GRMZM2G084940 or GRMZM2G170842 or GRMZM2G136139 or GRMZM2G170842 or GRMZM2G007277 or GRMZM2G170842 or GRMZM2G463871 or GRMZM2G170842 or GRMZM2G084694 or GRMZM2G170842 or gpm24 or GRMZM2G170842 or GRMZM2G119941 or GRMZM2G170842 or GRMZM2G018716 or GRMZM2G170842 or GRMZM2G018692 or GRMZM2G170842 or ivr1 or GRMZM2G170842 or mn1 or GRMZM2G170842 or GRMZM2G115451 or GRMZM2G170842 or GRMZM2G084940 or GRMZM2G136139 or GRMZM2G007277 or GRMZM2G136139 or GRMZM2G463871 or GRMZM2G136139 or GRMZM2G084694 or GRMZM2G136139 or gpm24 or GRMZM2G136139 or GRMZM2G119941 or GRMZM2G136139 or GRMZM2G018716 or GRMZM2G136139 or GRMZM2G018692 or GRMZM2G136139 or ivr1 or GRMZM2G136139 or mn1 or GRMZM2G136139 or GRMZM2G115451 or GRMZM2G136139 or GRMZM2G084940 or GRMZM2G007277 or GRMZM2G463871 or GRMZM2G007277 or GRMZM2G084694 or GRMZM2G007277 or gpm24 or GRMZM2G007277 or GRMZM2G119941 or GRMZM2G007277 or GRMZM2G018716 or GRMZM2G007277 or GRMZM2G018692 or GRMZM2G007277 or ivr1 or GRMZM2G007277 or mn1 or GRMZM2G007277 or GRMZM2G115451 or GRMZM2G007277 or GRMZM2G084940 or GRMZM2G463871 or GRMZM2G084694 or GRMZM2G463871 or gpm24 or GRMZM2G463871 or GRMZM2G119941 or GRMZM2G463871 or GRMZM2G018716 or GRMZM2G463871 or GRMZM2G018692 or GRMZM2G463871 or ivr1 or GRMZM2G463871 or mn1 or GRMZM2G463871 or GRMZM2G115451 or GRMZM2G463871 or GRMZM2G084940 or GRMZM2G084694 or gpm24 or GRMZM2G084694 or GRMZM2G119941 or GRMZM2G084694 or GRMZM2G018716 or GRMZM2G084694 or GRMZM2G018692 or GRMZM2G084694 or ivr1 or GRMZM2G084694 or mn1 or GRMZM2G084694 or GRMZM2G115451 or GRMZM2G084694 or GRMZM2G084940 or gpm24 or GRMZM2G119941 or gpm24 or GRMZM2G018716 or gpm24 or GRMZM2G018692 or gpm24 or ivr1 or gpm24 or mn1 or gpm24 or GRMZM2G115451 or gpm24 or GRMZM2G084940 or GRMZM2G119941 or GRMZM2G018716 or GRMZM2G119941 or GRMZM2G018692 or GRMZM2G119941 or ivr1 or GRMZM2G119941 or mn1 or GRMZM2G119941 or GRMZM2G115451 or GRMZM2G119941 or GRMZM2G084940 or GRMZM2G018716 or GRMZM2G018692 or GRMZM2G018716 or ivr1 or GRMZM2G018716 or mn1 or GRMZM2G018716 or GRMZM2G115451 or GRMZM2G018716 or GRMZM2G084940 or GRMZM2G018692 or ivr1 or GRMZM2G018692 or mn1 or GRMZM2G018692 or GRMZM2G115451 or GRMZM2G018692 or GRMZM2G084940 or ivr1 or mn1 or ivr1 or GRMZM2G115451 or ivr1 or GRMZM2G084940 or mn1 or GRMZM2G115451 or mn1 or GRMZM2G084940 or GRMZM2G115451 or GRMZM2G084940

990. MR00082_mod[w]
   H2O + Sucrose 6'-Phosphate -> D-Fructose + Beta-D-Glucose 6-Phosphate  (compartment w)
   Genes: GRMZM2G095725 or incw3 or GRMZM2G095725 or GRMZM2G022782 or GRMZM2G095725 or ivr2 or GRMZM2G095725 or incw1 or GRMZM2G095725 or GRMZM2G118737 or GRMZM2G095725 or GRMZM2G170842 or GRMZM2G095725 or GRMZM2G136139 or GRMZM2G095725 or GRMZM2G007277 or GRMZM2G095725 or GRMZM2G463871 or GRMZM2G095725 or GRMZM2G084694 or GRMZM2G095725 or gpm24 or GRMZM2G095725 or GRMZM2G119941 or GRMZM2G095725 or GRMZM2G018716 or GRMZM2G095725 or GRMZM2G018692 or GRMZM2G095725 or ivr1 or GRMZM2G095725 or mn1 or GRMZM2G095725 or GRMZM2G115451 or GRMZM2G095725 or GRMZM2G084940 or incw3 or GRMZM2G022782 or incw3 or ivr2 or incw3 or incw1 or incw3 or GRMZM2G118737 or incw3 or GRMZM2G170842 or incw3 or GRMZM2G136139 or incw3 or GRMZM2G007277 or incw3 or GRMZM2G463871 or incw3 or GRMZM2G084694 or incw3 or gpm24 or incw3 or GRMZM2G119941 or incw3 or GRMZM2G018716 or incw3 or GRMZM2G018692 or incw3 or ivr1 or incw3 or mn1 or incw3 or GRMZM2G115451 or incw3 or GRMZM2G084940 or GRMZM2G022782 or ivr2 or GRMZM2G022782 or incw1 or GRMZM2G022782 or GRMZM2G118737 or GRMZM2G022782 or GRMZM2G170842 or GRMZM2G022782 or GRMZM2G136139 or GRMZM2G022782 or GRMZM2G007277 or GRMZM2G022782 or GRMZM2G463871 or GRMZM2G022782 or GRMZM2G084694 or GRMZM2G022782 or gpm24 or GRMZM2G022782 or GRMZM2G119941 or GRMZM2G022782 or GRMZM2G018716 or GRMZM2G022782 or GRMZM2G018692 or GRMZM2G022782 or ivr1 or GRMZM2G022782 or mn1 or GRMZM2G022782 or GRMZM2G115451 or GRMZM2G022782 or GRMZM2G084940 or ivr2 or incw1 or ivr2 or GRMZM2G118737 or ivr2 or GRMZM2G170842 or ivr2 or GRMZM2G136139 or ivr2 or GRMZM2G007277 or ivr2 or GRMZM2G463871 or ivr2 or GRMZM2G084694 or ivr2 or gpm24 or ivr2 or GRMZM2G119941 or ivr2 or GRMZM2G018716 or ivr2 or GRMZM2G018692 or ivr2 or ivr1 or ivr2 or mn1 or ivr2 or GRMZM2G115451 or ivr2 or GRMZM2G084940 or incw1 or GRMZM2G118737 or incw1 or GRMZM2G170842 or incw1 or GRMZM2G136139 or incw1 or GRMZM2G007277 or incw1 or GRMZM2G463871 or incw1 or GRMZM2G084694 or incw1 or gpm24 or incw1 or GRMZM2G119941 or incw1 or GRMZM2G018716 or incw1 or GRMZM2G018692 or incw1 or ivr1 or incw1 or mn1 or incw1 or GRMZM2G115451 or incw1 or GRMZM2G084940 or GRMZM2G118737 or GRMZM2G170842 or GRMZM2G118737 or GRMZM2G136139 or GRMZM2G118737 or GRMZM2G007277 or GRMZM2G118737 or GRMZM2G463871 or GRMZM2G118737 or GRMZM2G084694 or GRMZM2G118737 or gpm24 or GRMZM2G118737 or GRMZM2G119941 or GRMZM2G118737 or GRMZM2G018716 or GRMZM2G118737 or GRMZM2G018692 or GRMZM2G118737 or ivr1 or GRMZM2G118737 or mn1 or GRMZM2G118737 or GRMZM2G115451 or GRMZM2G118737 or GRMZM2G084940 or GRMZM2G170842 or GRMZM2G136139 or GRMZM2G170842 or GRMZM2G007277 or GRMZM2G170842 or GRMZM2G463871 or GRMZM2G170842 or GRMZM2G084694 or GRMZM2G170842 or gpm24 or GRMZM2G170842 or GRMZM2G119941 or GRMZM2G170842 or GRMZM2G018716 or GRMZM2G170842 or GRMZM2G018692 or GRMZM2G170842 or ivr1 or GRMZM2G170842 or mn1 or GRMZM2G170842 or GRMZM2G115451 or GRMZM2G170842 or GRMZM2G084940 or GRMZM2G136139 or GRMZM2G007277 or GRMZM2G136139 or GRMZM2G463871 or GRMZM2G136139 or GRMZM2G084694 or GRMZM2G136139 or gpm24 or GRMZM2G136139 or GRMZM2G119941 or GRMZM2G136139 or GRMZM2G018716 or GRMZM2G136139 or GRMZM2G018692 or GRMZM2G136139 or ivr1 or GRMZM2G136139 or mn1 or GRMZM2G136139 or GRMZM2G115451 or GRMZM2G136139 or GRMZM2G084940 or GRMZM2G007277 or GRMZM2G463871 or GRMZM2G007277 or GRMZM2G084694 or GRMZM2G007277 or gpm24 or GRMZM2G007277 or GRMZM2G119941 or GRMZM2G007277 or GRMZM2G018716 or GRMZM2G007277 or GRMZM2G018692 or GRMZM2G007277 or ivr1 or GRMZM2G007277 or mn1 or GRMZM2G007277 or GRMZM2G115451 or GRMZM2G007277 or GRMZM2G084940 or GRMZM2G463871 or GRMZM2G084694 or GRMZM2G463871 or gpm24 or GRMZM2G463871 or GRMZM2G119941 or GRMZM2G463871 or GRMZM2G018716 or GRMZM2G463871 or GRMZM2G018692 or GRMZM2G463871 or ivr1 or GRMZM2G463871 or mn1 or GRMZM2G463871 or GRMZM2G115451 or GRMZM2G463871 or GRMZM2G084940 or GRMZM2G084694 or gpm24 or GRMZM2G084694 or GRMZM2G119941 or GRMZM2G084694 or GRMZM2G018716 or GRMZM2G084694 or GRMZM2G018692 or GRMZM2G084694 or ivr1 or GRMZM2G084694 or mn1 or GRMZM2G084694 or GRMZM2G115451 or GRMZM2G084694 or GRMZM2G084940 or gpm24 or GRMZM2G119941 or gpm24 or GRMZM2G018716 or gpm24 or GRMZM2G018692 or gpm24 or ivr1 or gpm24 or mn1 or gpm24 or GRMZM2G115451 or gpm24 or GRMZM2G084940 or GRMZM2G119941 or GRMZM2G018716 or GRMZM2G119941 or GRMZM2G018692 or GRMZM2G119941 or ivr1 or GRMZM2G119941 or mn1 or GRMZM2G119941 or GRMZM2G115451 or GRMZM2G119941 or GRMZM2G084940 or GRMZM2G018716 or GRMZM2G018692 or GRMZM2G018716 or ivr1 or GRMZM2G018716 or mn1 or GRMZM2G018716 or GRMZM2G115451 or GRMZM2G018716 or GRMZM2G084940 or GRMZM2G018692 or ivr1 or GRMZM2G018692 or mn1 or GRMZM2G018692 or GRMZM2G115451 or GRMZM2G018692 or GRMZM2G084940 or ivr1 or mn1 or ivr1 or GRMZM2G115451 or ivr1 or GRMZM2G084940 or mn1 or GRMZM2G115451 or mn1 or GRMZM2G084940 or GRMZM2G115451 or GRMZM2G084940